Tyrosine, Tryptophan, and Phenylalanine Metabolism in an organism or community that the file does not name
Subsystem of curated_model_2017_09_19_15:13:03 (gulermalaria/iPfal17_curation), a genome-scale metabolic model of an organism or community that the file does not name. It holds 10 reactions and 8 genes.
The model file names no subsystems; reactions are grouped by the subsystem or pathway that their identifiers have in BiGG, VMH, KEGG or MetaCyc, so a group may be only a fragment of its pathway.

1. phenylalanine(histidine) transaminase (PHETA1), EC 2.6.1.1, 2.6.1.5, 2.6.1.57
   2_Oxoglutarate + L_Phenylalanine ⇌ L_Glutamate + Phenylpyruvate  (cytoplasm)
   Genes: PFB0200c

2. Tyrosine transaminase (TYRTA), EC 2.6.1.1, 2.6.1.5, 2.6.1.57
   2_Oxoglutarate + L_Tyrosine ⇌ 3 4 Hydroxyphenyl pyruvate + L_Glutamate  (cytoplasm)
   Genes: PFB0200c

3. 3-deoxy-7-phosphoheptulonate synthase (DDPA), EC 2.5.1.54
   D Erythrose 4 phosphate + H2O + Phosphoenolpyruvate → 2 Dehydro 3 deoxy D arabino heptonate 7 phosphate + Phosphate  (cytoplasm)

4. 3-dehydroquinate synthase (DHQS), EC 4.2.3.4
   2 Dehydro 3 deoxy D arabino heptonate 7 phosphate → 3_Dehydroquinate + Phosphate  (cytoplasm)

5. 3-dehydroquinate dehydratase (DHQTi), EC 4.2.1.10
   3_Dehydroquinate → 3_Dehydroshikimate + H2O  (cytoplasm)

6. shikimate dehydrogenase (SHK3Dr), EC 1.1.1.25, 1.1.1.282
   3_Dehydroshikimate + H + Nicotinamide adenine dinucleotide phosphate reduced ⇌ Nicotinamide adenine dinucleotide phosphate + Shikimate  (cytoplasm)

7. Shikimate kinase (SHKK), EC 2.7.1.71
   ATP + Shikimate → ADP + H + Shikimate 5 phosphate  (cytoplasm)
   Genes: PF02_0059 and PF02_0060 and PF3D7_0206400 and PFB0279w and PFB0280w

8. 3-phosphoshikimate 1-carboxyvinyltransferase (PSCVT), EC 2.5.1.19
   Phosphoenolpyruvate + Shikimate 5 phosphate ⇌ 5 O 1 Carboxyvinyl 3 phosphoshikimate + Phosphate  (cytoplasm)
   Genes: PFB0280w

9. chorismate synthase (CHORS), EC 4.2.3.5
   5 O 1 Carboxyvinyl 3 phosphoshikimate → chorismate + Phosphate  (cytoplasm)
   Genes: PFF1105c

10. anthranilate synthase (ANS), EC 4.1.3.27
   chorismate + L_Glutamine → Anthranilate + L_Glutamate + H + Pyruvate  (cytoplasm)
   Genes: MAL13P1_319

Genes: PFB0200c, MAL13P1_319, PFF1105c, PFB0280w, PF02_0059, PF02_0060, PF3D7_0206400, PFB0279w